Chang2011_MetabolicNetworkReconstruction_ChlamydomonasReinhardtii (WiFuchs/cvmax): Transport, chloroplast
Organism: Chlamydomonas reinhardtii
119 reactions and 60 genes.

1. 1-Aminocyclopropane-1-carboxylate transport, chloroplast (1ACPCth)
   1-Aminocyclopropane-1-carboxylate [cytosol] <=> 1-Aminocyclopropane-1-carboxylate [chloroplast]

2. 2,3-Dihydroxy-3-methylbutanoate transport, chloroplast (23DHMBth)
   (R)-2,3-Dihydroxy-3-methylbutanoate [cytosol] <=> (R)-2,3-Dihydroxy-3-methylbutanoate [chloroplast]

3. 2,3-Dihydroxy-3-methylpentanoate transport, chloroplast (23DHMPth)
   (R)-2,3-Dihydroxy-3-methylpentanoate [cytosol] <=> (R)-2,3-Dihydroxy-3-methylpentanoate [chloroplast]

4. 2-Phosphoglycolate transport via passive diffusion, chloroplast (2PGLYCth)
   2-Phosphoglycolate [chloroplast] <=> 2-Phosphoglycolate [cytosol]

5. glycerate transport, chloroplast (2PGth)
   D-Glycerate 2-phosphate [cytosol] <=> D-Glycerate 2-phosphate [chloroplast]

6. 3-Carboxy-3-hydroxy-4-methylpentanoate transport, chloroplast (3C3HMPth)
   3-Carboxy-3-hydroxy-4-methylpentanoate [cytosol] <=> 3-Carboxy-3-hydroxy-4-methylpentanoate [chloroplast]

7. 3-Methyl-2-oxobutanoate transport, chloroplast (3MOBth)
   3-Methyl-2-oxobutanoate [cytosol] <=> 3-Methyl-2-oxobutanoate [chloroplast]

8. 3-Phospho-D-glycerate transport via triose phosphate translocator (from chloroplast) (3PG(pi)thr)
   3-Phospho-D-glycerate [cytosol] + Phosphate [chloroplast] <=> 3-Phospho-D-glycerate [chloroplast] + Phosphate [cytosol]
   Genes: CRv4_Au5.s14.g5515.t1 or CRv4_Au5.s15.g5921.t1 or CRv4_Au5.s2.g8924.t1 or CRv4_Au5.s8.g14736.t1 or CRv4_Au5.s9.g15789.t1

9. 4-aminobutanoate transport via diffusion, chloroplast (4ABUTth)
   4-Aminobutanoate [cytosol] <=> 4-Aminobutanoate [chloroplast]

10. Gamma-aminobutyric acid permease, chloroplast (4ABUTthi)
   4-Aminobutanoate [cytosol] + H+ [cytosol] => 4-Aminobutanoate [chloroplast] + H+ [chloroplast]
   Genes: CRv4_Au5.s4.g11803.t1

11. 5-Methylthioadenosine transport via diffusion, chloroplast (5MTAth)
   5-Methylthioadenosine [cytosol] <=> 5-Methylthioadenosine [chloroplast]

12. 6-phospho-D-glucono-1,5-lactone transport via diffusion, chloroplast (6PGLthr)
   6-phospho-D-glucono-1,5-lactone [cytosol] <=> 6-phospho-D-glucono-1,5-lactone [chloroplast]

13. Acetyl-CoA:CoA antiporter, chloroplast (ACCOAth)
   Acetyl-CoA [cytosol] + CoA [chloroplast] <=> Acetyl-CoA [chloroplast] + CoA [cytosol]
   Genes: CRv4_Au5.s7.g14228.t1

14. efflux pump for O-acetylserine, chloroplast (ACSERthi)
   O-Acetyl-L-serine [chloroplast] => O-Acetyl-L-serine [cytosol]
   Genes: CRv4_Au5.s12.g3233.t1

15. acetate transport, chloroplast (ACth)
   Acetate [cytosol] <=> Acetate [chloroplast]

16. AIR transport, chloroplast (AIRth)
   5-amino-1-(5-phospho-D-ribosyl)imidazole [cytosol] <=> 5-amino-1-(5-phospho-D-ribosyl)imidazole [chloroplast] + H+ [chloroplast]

17. 2-oxoglutarate transport to chloroplast by sodium-ion symport (AKG(na)th)
   2-Oxoglutarate [cytosol] + Sodium [cytosol] <=> 2-Oxoglutarate [chloroplast] + Sodium [chloroplast]

18. aKG/malate antiport (AKGMALth)
   2-Oxoglutarate [cytosol] + L-Malate [chloroplast] <=> 2-Oxoglutarate [chloroplast] + L-Malate [cytosol]
   Genes: CRv4_Au5.s17.g7311.t1

19. L-malate transport to chloroplast by sodium-ion symport (MAL(na)th)
   L-Malate [cytosol] + Sodium [cytosol] <=> L-Malate [chloroplast] + Sodium [chloroplast]

20. malate/oxaloacetate shuttle, chloroplast (MALOAAth)
   L-Malate [chloroplast] + Oxaloacetate [cytosol] => L-Malate [cytosol] + Oxaloacetate [chloroplast]

21. malate/glutamate antiport (MALGLUth)
   L-Glutamate [chloroplast] + L-Malate [cytosol] => L-Glutamate [cytosol] + L-Malate [chloroplast]
   Genes: CRv4_Au5.s17.g7309.t1 or CRv4_Au5.s17.g7310.t1 or CRv4_Au5.s17.g7311.t1 or CRv4_Au5.s6.g12607.t1

22. beta-alanine transport, chloroplast (ALABth)
   beta-Alanine [cytosol] <=> beta-Alanine [chloroplast]

23. S-Adenosylmethioninamine transport via diffusion, chloroplast (AMETAMth)
   S-Adenosylmethioninamine [cytosol] <=> S-Adenosylmethioninamine [chloroplast]

24. S-Adenosyl-L-methionine reversible transport, chloroplast (AMETt2h)
   S-Adenosyl-L-homocysteine [cytosol] + S-Adenosyl-L-methionine [chloroplast] <=> S-Adenosyl-L-homocysteine [chloroplast] + S-Adenosyl-L-methionine [cytosol]
   Genes: CRv4_Au5.s6.g13125.t1

25. AMP transport, chloroplast (AMPth)
   AMP [cytosol] <=> AMP [chloroplast]

26. Aspartate:Na+ symporter, chloroplast (ASPNA1th)
   L-Aspartate [cytosol] + Sodium [cytosol] <=> L-Aspartate [chloroplast] + Sodium [chloroplast]
   Genes: CRv4_Au5.s10.g767.t1

27. Amino acid transporter (asp-L), chloroplast (ASPth)
   L-Aspartate [cytosol] + H+ [cytosol] <=> L-Aspartate [chloroplast] + H+ [chloroplast]
   Genes: CRv4_Au5.s6.g12686.t1

28. aspartate semialdehyde transport, chloroplast (ASPSAth)
   L-Aspartate 4-semialdehyde [cytosol] <=> L-Aspartate 4-semialdehyde [chloroplast]

29. ADP/ATP transporter, chloroplast (ATP(3h)th)
   ADP [cytosol] + ATP [chloroplast] + 3 H+ [cytosol] => ADP [chloroplast] + ATP [cytosol] + 3 H+ [chloroplast]
   Genes: CRv4_Au5.s17.g7006.t1 or CRv4_Au5.s41.g11876.t1

30. CMP transport via diffusion, chloroplast (CMPth)
   CMP [cytosol] <=> CMP [chloroplast]

31. CO2 chloroplast transport (CO2th)
   CO2 [cytosol] => CO2 [chloroplast]

32. CoA transporter, chloroplast (COAth)
   CoA [cytosol] <=> CoA [chloroplast]

33. CTP transport via diffusion, chloroplast (CTPth)
   CTP [cytosol] <=> CTP [chloroplast]

34. cysteine transport, chloroplast (CYSth)
   L-Cysteine [cytosol] <=> L-Cysteine [chloroplast]

35. Dihydroxyacetone phosphate transport via triose-phosphate translocator (from chloroplast) (DHAP(pi)thr)
   Dihydroxyacetone phosphate [cytosol] + Phosphate [chloroplast] <=> Dihydroxyacetone phosphate [chloroplast] + Phosphate [cytosol]
   Genes: CRv4_Au5.s14.g5515.t1 or CRv4_Au5.s15.g5921.t1 or CRv4_Au5.s2.g8924.t1 or CRv4_Au5.s8.g14736.t1 or CRv4_Au5.s9.g15789.t1

36. dimethylallyl-diphosphate transport (DMPPth)
   Dimethylallyl diphosphate [chloroplast] <=> Dimethylallyl diphosphate [cytosol]

37. ethanol transport to chloroplast (diffusion) (ETOHth)
   Ethanol [cytosol] <=> Ethanol [chloroplast]

38. Fructose-6-phosphate transport via hexose-phosphate translocator, chloroplast (F6P(pi)thi)
   beta-D-Fructose 6-phosphate [chloroplast] + Phosphate [cytosol] => beta-D-Fructose 6-phosphate [cytosol] + Phosphate [chloroplast]

39. beta-fructose 6-phosphate transport, chloroplast (F6PBth)
   beta-D-Fructose 6-phosphate [chloroplast] => beta-D-Fructose 6-phosphate [cytosol]

40. fatty acid transport (16:0) (FA160h)
   Hexadecanoate (n-C16:0) [chloroplast] <=> Hexadecanoate (n-C16:0) [cytosol]

41. fatty acid transport (16:1(9Z)) (FA1619Zh)
   Hexadecenoate (16:1(9Z)) [chloroplast] <=> Hexadecenoate (16:1(9Z)) [cytosol]

42. fatty acid transport (18:0) (FA180h)
   octadecanoate (n-C18:0) [chloroplast] <=> octadecanoate (n-C18:0) [cytosol]

43. fatty acid transport (18:1(11Z)) (FA18111Zh)
   octadecenoate (18:1(11Z)) [chloroplast] <=> octadecenoate (18:1(11Z)) [cytosol]

44. fatty acid transport (18:1(9Z)) (FA1819Zh)
   octadecenoate (18:1(9Z)) [chloroplast] <=> octadecenoate (18:1(9Z)) [cytosol]

45. FADH2 transport, chloroplast (FADH2th)
   FADH2 [cytosol] <=> FADH2 [chloroplast]

46. FAD transport by free diffusion, chloroplast (FADth)
   FAD [cytosol] <=> FAD [chloroplast]

47. ferrous iron transport, chloroplast (FE2th)
   Fe2+ [cytosol] => Fe2+ [chloroplast]
   Genes: (CRv4_Au5.s7.g14534.t1 and CRv4_Au5.s7.g14533.t1) or (CRv4_Au5.s23.g9861.t1 and CRv4_Au5.s12.g3671.t1)

48. ferric iron transport (ABC-type), chloroplast (FE3abch), EC 3.6.3.30
   ATP [cytosol] + Fe3+ [cytosol] + H2O [cytosol] => ADP [cytosol] + Fe3+ [chloroplast] + H+ [cytosol] + Phosphate [cytosol]
   Genes: CRv4_Au5.s6.g13383.t1

49. formate transport out via proton symport, chloroplast (FORthi)
   Formate [chloroplast] + H+ [chloroplast] => Formate [cytosol] + H+ [cytosol]
   Genes: CRv4_Au5.s12.g3889.t1 or CRv4_Au5.s6.g13574.t1 or CRv4_Au5.s9.g15694.t1

50. farnesyl pyrophosphate transport (FRDPth)
   trans,trans-Farnesyl diphosphate [chloroplast] <=> trans,trans-Farnesyl diphosphate [cytosol]

51. Glucose 1-phosphate:pi antiporter, chloroplast (G1P(pi)th)
   D-Glucose 1-phosphate [cytosol] + Phosphate [chloroplast] <=> D-Glucose 1-phosphate [chloroplast] + Phosphate [cytosol]
   Genes: CRv4_Au5.s14.g5515.t1 or CRv4_Au5.s15.g5921.t1 or CRv4_Au5.s2.g8924.t1 or CRv4_Au5.s8.g14736.t1 or CRv4_Au5.s9.g15789.t1

52. Glyceraldehyde 3-phosphate transport via triose-phosphate translocator (from chloroplast) (G3P(pi)thr)
   D-glyceraldehyde 3-phosphate [cytosol] + Phosphate [chloroplast] <=> D-glyceraldehyde 3-phosphate [chloroplast] + Phosphate [cytosol]
   Genes: CRv4_Au5.s14.g5515.t1 or CRv4_Au5.s15.g5921.t1 or CRv4_Au5.s2.g8924.t1 or CRv4_Au5.s8.g14736.t1 or CRv4_Au5.s9.g15789.t1

53. alpha-glucose 6-phosphate:pi antiporter, chloroplast (G6PA(pi)th)
   alpha-D-glucose 6 phosphate [cytosol] + Phosphate [chloroplast] <=> alpha-D-glucose 6 phosphate [chloroplast] + Phosphate [cytosol]
   Genes: CRv4_Au5.s14.g5515.t1 or CRv4_Au5.s15.g5921.t1 or CRv4_Au5.s2.g8924.t1 or CRv4_Au5.s8.g14736.t1 or CRv4_Au5.s9.g15789.t1

54. beta-glucose 6-phosphate:pi antiporter, chloroplast (G6PB(pi)th)
   beta-D-glucose 6-phosphate [cytosol] + Phosphate [chloroplast] <=> beta-D-glucose 6-phosphate [chloroplast] + Phosphate [cytosol]
   Genes: CRv4_Au5.s14.g5515.t1 or CRv4_Au5.s15.g5921.t1 or CRv4_Au5.s2.g8924.t1 or CRv4_Au5.s8.g14736.t1 or CRv4_Au5.s9.g15789.t1

55. Galactose:H+ symporter, chloroplast (GALth)
   D-Galactose [cytosol] + H+ [cytosol] <=> D-Galactose [chloroplast] + H+ [chloroplast]
   Genes: CRv4_Au5.s3.g11276.t1

56. Vacuolar amino acid transporter (gln-L), chloroplast (GLNth)
   L-Glutamine [cytosol] + H+ [cytosol] <=> L-Glutamine [chloroplast] + H+ [chloroplast]
   Genes: CRv4_Au5.s13.g4507.t1

57. Glutamate:gamma-aminobutyrate antiporter, chloroplast irreversible (GLU4ABUTthi)
   4-Aminobutanoate [cytosol] + L-Glutamate [chloroplast] => 4-Aminobutanoate [chloroplast] + L-Glutamate [cytosol]
   Genes: CRv4_Au5.s6.g13244.t1

58. Glutamate:Na+ symporter, chloroplast (GLUNA1th)
   L-Glutamate [chloroplast] + Sodium [chloroplast] => L-Glutamate [cytosol] + Sodium [cytosol]
   Genes: CRv4_Au5.s10.g767.t1

59. Amino acid transporter (glu-L), chloroplast (GLUth)
   L-Glutamate [chloroplast] + H+ [chloroplast] => L-Glutamate [cytosol] + H+ [cytosol]
   Genes: CRv4_Au5.s6.g12686.t1

60. glycerol 3-phosphate transport (chloroplast) (GLYC3Pth)
   Glycerol 3-phosphate [chloroplast] => Glycerol 3-phosphate [cytosol]
   Genes: CRv4_Au5.s12.g3133.t1

61. glycolate transport, chloroplast (GLYCLTth)
   Glycolate [cytosol] <=> Glycolate [chloroplast]

62. Glycerol:H+ symporter, chloroplast (GLYCth)
   Glycerol [cytosol] + H+ [cytosol] <=> Glycerol [chloroplast] + H+ [chloroplast]
   Genes: CRv4_Au5.s14.g5402.t1

63. Neutral amino acid transporter (gly), chloroplast (GLYNA1th)
   Glycine [cytosol] + Sodium [cytosol] <=> Glycine [chloroplast] + Sodium [chloroplast]
   Genes: CRv4_Au5.s2.g9042.t1

64. Amino acid transporter (gly), chloroplast (GLYth)
   Glycine [cytosol] + H+ [cytosol] <=> Glycine [chloroplast] + H+ [chloroplast]
   Genes: CRv4_Au5.s1.g1788.t1 or CRv4_Au5.s7.g14019.t1

65. geranyl pyrophosphate transport (GRDPth)
   Geranyl diphosphate [chloroplast] <=> Geranyl diphosphate [cytosol]

66. H2O transport, chloroplast (H2Oth)
   H2O [cytosol] <=> H2O [chloroplast]
   Genes: CRv4_Au5.s12.g4049.t1 or CRv4_Au5.s17.g7269.t1

67. hydrogen transport, chloroplast (H2th)
   H2 [cytosol] <=> H2 [chloroplast]

68. hco3 transport, chloroplast (HCO3(h)thi)
   H+ [cytosol] + Bicarbonate [cytosol] => H+ [chloroplast] + Bicarbonate [chloroplast]

69. homocysteine transport, chloropalst (HCYSth)
   L-Homocysteine [cytosol] <=> L-Homocysteine [chloroplast]

70. homogentisate transport (HGENTISth)
   Homogentisate [cytosol] <=> Homogentisate [chloroplast]

71. Amino acid transporter (his-L), chloroplast (HISth)
   H+ [cytosol] + L-Histidine [cytosol] <=> H+ [chloroplast] + L-Histidine [chloroplast]
   Genes: CRv4_Au5.s1.g1788.t1 or CRv4_Au5.s7.g14019.t1

72. Vacuolar amino acid transporter (ile-L), chloroplast (ILEth)
   H+ [cytosol] + L-Isoleucine [cytosol] <=> H+ [chloroplast] + L-Isoleucine [chloroplast]
   Genes: CRv4_Au5.s13.g4507.t1

73. IMP transport, chloroplast (IMPth)
   IMP [cytosol] <=> IMP [chloroplast]

74. isopentenyl-diphosphate transport (IPDPth)
   Isopentenyl diphosphate [chloroplast] <=> Isopentenyl diphosphate [cytosol]

75. Vacuolar amino acid transporter (leu-L), chloroplast (LEUth)
   H+ [cytosol] + L-Leucine [cytosol] <=> H+ [chloroplast] + L-Leucine [chloroplast]
   Genes: CRv4_Au5.s13.g4507.t1

76. linoleic acid transport, chloroplast (LNLCth)
   linoleic acid (all cis C18:2) n-6 [cytosol] <=> linoleic acid (all cis C18:2) n-6 [chloroplast]
   Genes: CRv4_Au5.s16.g6221.t1

77. mannose transport, chloroplast (MANth)
   D-Mannose [cytosol] <=> D-Mannose [chloroplast]

78. 5,10-Methenyltetrahydrofolate uptake carrier, chloroplast (METHFth)
   H+ [cytosol] + 5,10-Methenyltetrahydrofolate [cytosol] <=> H+ [chloroplast] + 5,10-Methenyltetrahydrofolate [chloroplast]
   Genes: CRv4_Au5.s6.g13617.t1 or CRv4_Au5.s14.g5379.t1

79. Divalent cation (Mg2+) transport system, chloroplast (MG2th)
   Magnesium [cytosol] <=> Magnesium [chloroplast]
   Genes: CRv4_Au5.s13.g4356.t1

80. Na+-translocating F-type ATPase, chloroplast (NA1ATPaseh), EC 3.6.3.15, 3.6.3.7
   ATP [chloroplast] + H2O [chloroplast] + Sodium [chloroplast] => ADP [chloroplast] + H+ [chloroplast] + Sodium [cytosol] + Phosphate [chloroplast]
   Genes: CRv4_Au5.s18.g8048.t1

81. Na+/H+ antiporter, chloroplast (NA1Hth)
   H+ [chloroplast] + Sodium [cytosol] <=> H+ [cytosol] + Sodium [chloroplast]
   Genes: CRv4_Au5.s16.g6479.t1 or CRv4_Au5.s2.g9429.t1

82. Voltage-sensitive Na+ channel, chloroplast (NA1th)
   Sodium [cytosol] <=> Sodium [chloroplast]
   Genes: CRv4_Au5.s16.g6362.t1

83. nadh transport, chloroplast (NADHth)
   NADH [cytosol] <=> NADH [chloroplast]

84. NADPH transport (NADPHth)
   NADPH [chloroplast] => NADPH [cytosol]

85. NADP transport  by free diffusion, chloroplast (NADPth)
   NADP+ [cytosol] <=> NADP+ [chloroplast]

86. nad transport, chloroplast (NADth)
   NAD+ [cytosol] => NAD+ [chloroplast]

87. ammonia transport, chloroplast (NH4th)
   H+ [cytosol] + Ammonium [cytosol] <=> H+ [chloroplast] + Ammonium [chloroplast]

88. nitrite transport, chloroplast (NO2th)
   Nitrite [cytosol] <=> Nitrite [chloroplast]
   Genes: CRv4_Au5.s2.g9015.t2 or CRv4_Au5.s9.g15392.t1 or CRv4_Au5.s9.g15690.t1

89. O2 transport (diffusion), chloroplast (O2thr)
   O2 [cytosol] <=> O2 [chloroplast]

90. PAPS:PAP antiporter, chloroplast (PAPSPAPthr)
   Adenosine 3',5'-bisphosphate [cytosol] + 3'-Phosphoadenylyl sulfate [chloroplast] <=> Adenosine 3',5'-bisphosphate [chloroplast] + 3'-Phosphoadenylyl sulfate [cytosol]
   Genes: CRv4_Au5.s6.g12600.t1

91. Phosphoenolpyruvate:Pi antiporter, chloroplast (PEPPIth)
   Phosphoenolpyruvate [cytosol] + Phosphate [chloroplast] => Phosphoenolpyruvate [chloroplast] + Phosphate [cytosol]
   Genes: CRv4_Au5.s2.g8924.t1 or CRv4_Au5.s3.g10394.t1 or CRv4_Au5.s6.g12674.t1 or CRv4_Au5.s8.g15049.t1 or CRv4_Au5.s8.g15107.t1

92. protoheme transport (chloroplast) (PHEMEth)
   Protoheme [chloroplast] <=> Protoheme [cytosol]

93. phenylalanine transport, chloroplast (PHEth)
   L-Phenylalanine [cytosol] <=> L-Phenylalanine [chloroplast]

94. Pi:Na+ symporter, chloroplast (PINA1th)
   Sodium [chloroplast] + Phosphate [chloroplast] => Sodium [cytosol] + Phosphate [cytosol]
   Genes: CRv4_Au5.s12.g2868.t1 or CRv4_Au5.s12.g2906.t1 or CRv4_Au5.s2.g9693.t1 or CRv4_Au5.s2.g9695.t1

95. palmitoyl-CoA transport (chloroplast) (PMTCOAth)
   Palmitoyl-CoA (n-C16:0CoA) [cytosol] <=> Palmitoyl-CoA (n-C16:0CoA) [chloroplast]

96. propanoate transport, chloroplast (PPAth)
   Propionate (n-C3:0) [cytosol] <=> Propionate (n-C3:0) [chloroplast]

97. propanoyl-CoA transport, chloroplast (PPCOAth)
   Propanoyl-CoA [cytosol] <=> Propanoyl-CoA [chloroplast]

98. prephenate transport, chloroplast (PPHNth)
   Prephenate [cytosol] <=> Prephenate [chloroplast]

99. PPI chloroplast transport (PPIth)
   H+ [chloroplast] + Diphosphate [chloroplast] => Diphosphate [cytosol]

100. putrecine:proton antiporter (reversible), chloroplast (PTRCthr)
   H+ [chloroplast] + Putrescine [cytosol] <=> H+ [cytosol] + Putrescine [chloroplast]
   Genes: CRv4_Au5.s11.g2503.t1

101. pyruvate transport by free diffusion, chloroplast (PYRth)
   Pyruvate [cytosol] <=> Pyruvate [chloroplast]

102. Ribose 5-phosphate exchange, chloroplast (R5Pth)
   alpha-D-Ribose 5-phosphate [cytosol] <=> alpha-D-Ribose 5-phosphate [chloroplast]

103. riboflavin transport, chloroplast (RIBFLVth)
   Riboflavin [cytosol] <=> Riboflavin [chloroplast]

104. Neutral amino acid transporter (ser-L), chloroplast (SERNA1th)
   Sodium [cytosol] + L-Serine [cytosol] <=> Sodium [chloroplast] + L-Serine [chloroplast]
   Genes: CRv4_Au5.s2.g9042.t1

105. Amino acid transporter (ser-L), chloroplast (SERth)
   H+ [cytosol] + L-Serine [cytosol] <=> H+ [chloroplast] + L-Serine [chloroplast]
   Genes: CRv4_Au5.s1.g1788.t1 or CRv4_Au5.s7.g14019.t1

106. sulfite tranport, chloroplast (SO3t)
   HSO3- [cytosol] <=> HSO3- [chloroplast]

107. sulfolipid transport (18:1(11Z)/16:0) (SQDG18111Z160th)
   Sulfoquinovosyldiacylglycerol (1-(11Z)-octadecenoyl,2-hexadecanoyl, 18:1(11Z)/16:0) [chloroplast] <=> Sulfoquinovosyldiacylglycerol (1-(11Z)-octadecenoyl,2-hexadecanoyl, 18:1(11Z)/16:0) [cytosol]

108. sulfolipid transport (18:1(9Z)/16:0) (SQDG1819Z160th)
   Sulfoquinovosyldiacylglycerol (1-(9Z)-octadecenoyl,2-hexadecanoyl, 18:1(9Z)/16:0) [chloroplast] <=> Sulfoquinovosyldiacylglycerol (1-(9Z)-octadecenoyl,2-hexadecanoyl, 18:1(9Z)/16:0) [cytosol]

109. succinate-fumarate antiport, chloroplast (SUCFUMthr)
   Fumarate [chloroplast] + Succinate [cytosol] <=> Fumarate [cytosol] + Succinate [chloroplast]

110. Neutral amino acid transporter (thr-L), chloroplast (THRNA1th)
   Sodium [cytosol] + L-Threonine [cytosol] <=> Sodium [chloroplast] + L-Threonine [chloroplast]
   Genes: CRv4_Au5.s2.g9042.t1

111. Amino acid transporter (thr-L), chloroplast (THRth)
   H+ [cytosol] + L-Threonine [cytosol] <=> H+ [chloroplast] + L-Threonine [chloroplast]
   Genes: CRv4_Au5.s1.g1788.t1 or CRv4_Au5.s7.g14019.t1

112. Tryptophan permease, chloroplast (TRPth)
   H+ [cytosol] + L-Tryptophan [cytosol] <=> H+ [chloroplast] + L-Tryptophan [chloroplast]
   Genes: CRv4_Au5.s13.g4507.t1

113. Thiosulfate porter, chloroplast (TSULth), EC 3.6.3.25
   ATP [cytosol] + H2O [cytosol] + Thiosulfate [cytosol] => ADP [cytosol] + H+ [cytosol] + Phosphate [cytosol] + Thiosulfate [chloroplast]
   Genes: (CRv4_Au5.s6.g12536.t1 and CRv4_Au5.s7.g14404.t1) or (CRv4_Au5.s6.g12536.t1 and CRv4_Au5.s6.g12873.t1)

114. Tyrosine permease, chloroplast (TYRth)
   H+ [cytosol] + L-Tyrosine [cytosol] <=> H+ [chloroplast] + L-Tyrosine [chloroplast]
   Genes: CRv4_Au5.s13.g4507.t1

115. UDP-glucose antiporter, chloroplast (UDPGth)
   UDP [chloroplast] + UDP-glucose [cytosol] <=> UDP [cytosol] + UDP-glucose [chloroplast]
   Genes: CRv4_Au5.s1.g1611.t1

116. UDP transport via diffusion, chloroplast (UDPth)
   UDP [cytosol] <=> H+ [chloroplast] + UDP [chloroplast]

117. Amino acid transporter (val-L), chloroplast (VALth)
   H+ [cytosol] + L-Valine [cytosol] <=> H+ [chloroplast] + L-Valine [chloroplast]
   Genes: CRv4_Au5.s1.g1788.t1 or CRv4_Au5.s7.g14019.t1

118. UDP-galactose:UMP antiporter, chloroplast (UDPGALth)
   UDP-galactose [cytosol] + UMP [chloroplast] <=> UDP-galactose [chloroplast] + UMP [cytosol]
   Genes: CRv4_Au5.s1.g1611.t1

119. UMP transport via diffusion, chloroplast (UMPth)
   UMP [cytosol] <=> H+ [chloroplast] + UMP [chloroplast]

Genes: CRv4_Au5.s14.g5515.t1, CRv4_Au5.s15.g5921.t1, CRv4_Au5.s2.g8924.t1, CRv4_Au5.s8.g14736.t1, CRv4_Au5.s9.g15789.t1, CRv4_Au5.s4.g11803.t1, CRv4_Au5.s7.g14228.t1, CRv4_Au5.s12.g3233.t1, CRv4_Au5.s17.g7311.t1, CRv4_Au5.s6.g13125.t1, CRv4_Au5.s10.g767.t1, CRv4_Au5.s6.g12686.t1, CRv4_Au5.s17.g7006.t1, CRv4_Au5.s41.g11876.t1, CRv4_Au5.s7.g14534.t1, CRv4_Au5.s7.g14533.t1, CRv4_Au5.s23.g9861.t1, CRv4_Au5.s12.g3671.t1, CRv4_Au5.s6.g13383.t1, CRv4_Au5.s12.g3889.t1, CRv4_Au5.s6.g13574.t1, CRv4_Au5.s9.g15694.t1, CRv4_Au5.s3.g11276.t1, CRv4_Au5.s13.g4507.t1, CRv4_Au5.s6.g13244.t1, CRv4_Au5.s12.g3133.t1, CRv4_Au5.s14.g5402.t1, CRv4_Au5.s2.g9042.t1, CRv4_Au5.s1.g1788.t1, CRv4_Au5.s7.g14019.t1, CRv4_Au5.s12.g4049.t1, CRv4_Au5.s17.g7269.t1, CRv4_Au5.s16.g6221.t1, CRv4_Au5.s17.g7309.t1, CRv4_Au5.s17.g7310.t1, CRv4_Au5.s6.g12607.t1, CRv4_Au5.s6.g13617.t1, CRv4_Au5.s14.g5379.t1, CRv4_Au5.s13.g4356.t1, CRv4_Au5.s18.g8048.t1, CRv4_Au5.s16.g6479.t1, CRv4_Au5.s2.g9429.t1, CRv4_Au5.s16.g6362.t1, CRv4_Au5.s2.g9015.t2, CRv4_Au5.s9.g15392.t1, CRv4_Au5.s9.g15690.t1, CRv4_Au5.s6.g12600.t1, CRv4_Au5.s3.g10394.t1, CRv4_Au5.s6.g12674.t1, CRv4_Au5.s8.g15049.t1, CRv4_Au5.s8.g15107.t1, CRv4_Au5.s12.g2868.t1, CRv4_Au5.s12.g2906.t1, CRv4_Au5.s2.g9693.t1, CRv4_Au5.s2.g9695.t1, CRv4_Au5.s11.g2503.t1, CRv4_Au5.s6.g12536.t1, CRv4_Au5.s7.g14404.t1, CRv4_Au5.s6.g12873.t1, CRv4_Au5.s1.g1611.t1